A KEGG organism pathway
Organism: Pseudomonas aeruginosa NCGM 1900 (Prokaryotes > Bacteria > other Gammaproteobacteria > Pseudomonas)
The steps and any description are KEGG's general ones. This genome's genes are matched to them by orthology.

Reactions:
Urea => CO2. Urea + H2O <=> CO2 + 2 Ammonia (R00131, EC 3.5.1.5). Catalysed by urease subunit alpha: ureC (NCGM1900_5608); urease subunit beta: ureB (NCGM1900_5607); urease subunit gamma: ureA (NCGM1900_5605).
Urea => Urea-1-carboxylate. ATP + Urea + HCO3- <=> ADP + Orthophosphate + Urea-1-carboxylate (R00774, EC 6.3.4.6). Catalysed by urea/guanidine carboxylase: NCGM1900_0507.
Urea => HCO3-. Urea + 2 H2O <=> HCO3- + 2 Ammonia (R13420, EC 3.5.1.5). Catalysed by urease subunit alpha: ureC; urease subunit beta: ureB; urease subunit gamma: ureA.
ATP + Guanidine + HCO3- <=> ADP + Orthophosphate + Carboxyguanidine (R13626, EC 6.3.4.26). Catalysed by urea/guanidine carboxylase: NCGM1900_0507.

Name of this pathway: Atrazine degradation - Pseudomonas aeruginosa NCGM 1900
KEGG pathway paeb00791
Class: Metabolism > Xenobiotics biodegradation and metabolism
